Glycine and Serine Metabolism in Helicobacter trogontum ATCC 700114
Subsystem of EMBL GEMs Helicobacter trogontum ATCC 700114, a genome-scale metabolic model of Helicobacter trogontum ATCC 700114. It holds 9 reactions and 8 genes.
The model file names no subsystems; reactions are grouped by the subsystem or pathway that their identifiers have in BiGG, VMH, KEGG or MetaCyc, so a group may be only a fragment of its pathway.

reaction | equation | compartment | EC | gene rule | PMID
D-serine dehydrogenase | Nicotinamide adenine dinucleotide phosphate + D-Serine <-> 2-Aminomalonate semialdehyde + H+ + Nicotinamide adenine dinucleotide phosphate - reduced | cytosol | - | WP_034320012.1 | -
L-serine dehydrogenase | Nicotinamide adenine dinucleotide phosphate + L-Serine <-> 2-Aminomalonate semialdehyde + H+ + Nicotinamide adenine dinucleotide phosphate - reduced | cytosol | 1.1.1.276 | WP_034320012.1 | -
Glycerate kinase | ATP + (R)-Glycerate -> D-Glycerate 2-phosphate + ADP + H+ | cytosol | 2.7.1.31 | - | -
Phosphoglycerate dehydrogenase | 3-Phospho-D-glycerate + Nicotinamide adenine dinucleotide -> 3-Phosphohydroxypyruvate + H+ + Nicotinamide adenine dinucleotide - reduced | cytosol | 1.1.1.95 | WP_034344271.1 and WP_034345442.1 | -
Phosphoserine transaminase | 3-Phosphohydroxypyruvate + L-Glutamate -> 2-Oxoglutarate + O-Phospho-L-serine | cytosol | 2.6.1.52 | WP_052096549.1 | -
Phosphoserine phosphatase (L-serine) | H2O + O-Phospho-L-serine -> Phosphate + L-Serine | cytosol | 3.1.3.3 | WP_034346517.1 | -
Glycine hydroxymethyltransferase, reversible | L-Serine + 5,6,7,8-Tetrahydrofolate <-> Glycine + H2O + 5,10-Methylenetetrahydrofolate | cytosol | 2.1.2.1 | WP_034346721.1 | -
Glycine C-acetyltransferase | Acetyl-CoA + Glycine <-> L-2-Amino-3-oxobutanoate + Coenzyme A | cytosol | 2.3.1.37 | - | -
L-serine deaminase | L-Serine -> Ammonium + Pyruvate | cytosol | 4.3.1.19 | WP_034344423.1 or WP_034344942.1 | -

Genes: WP_034320012.1, WP_034346721.1, WP_034344271.1, WP_034345442.1, WP_052096549.1, WP_034346517.1, WP_034344423.1, WP_034344942.1